One subsystem of GCF_903181455.1 (pascalaldo/bigg_models_data), a genome-scale metabolic model of an organism or community that the file does not name: 3 reactions and 2 genes.
The model file names no subsystems; reactions are grouped by the subsystem or pathway that their identifiers have in BiGG, VMH, KEGG or MetaCyc, so a group may be only a fragment of its pathway.

- DAMP + DATP ⇌ 2 DADP in the cytosol. Adenylate kinase (d form), encoded by CLOINNGCF_903181455_17425.
- ADPglucose + H2O → AMP + D-Glucose 1-phosphate + 2 H+ in the cytosol. ADPglucose diphosphatase (EC 3.6.1.13, 3.6.1.21, 3.6.1.9), no gene assigned.
- ATP + DIDP; 2'-deoxyinosine-5'-diphosphate(3-) ⇌ ADP + DITP(4-) in the cytosol. Nucleoside-diphosphate kinase (ATP dIDP) (EC 2.7.4.6), encoded by CLOINNGCF_903181455_01540.

Genes: CLOINNGCF_903181455_17425, CLOINNGCF_903181455_01540

Subsystem: Nucleotides